One subsystem of Path2Models BMID000000142645, a genome-scale metabolic model of Xanthomonas campestris pv. raphani 756C: 26 reactions and 28 genes.
The model assigns no subsystems; reactions are grouped by the KEGG pathway of their KEGG reaction, so a group may be only a fragment of its pathway. Arrows are two-way because the pipeline did not curate directions.

1. UTP:alpha-D-glucose-1-phosphate uridylyltransferase, EC 2.7.7.9
   H(+) + diphosphate(3-) + UDP-D-glucose(2-) <-> H(+) + UTP (3-) + alpha-D-glucose 1-phosphate(2-)  (intracellular)
   Genes: XCR_2456

2. alpha-D-Glucose 1-phosphate 1,6-phosphomutase, EC 5.4.2.10, 5.4.2.2, 5.4.2.5, 5.4.2.6, 5.4.2.8
   alpha-D-glucose 6-phosphate(2-) <-> alpha-D-glucose 1-phosphate(2-)  (intracellular)
   Genes: XCR_0432 or XCR_0775

3. CTP:alpha-D-glucose-1-phosphate cytidylyltransferase, EC 2.7.7.33
   H(+) + diphosphate(3-) + CDP-D-glucose(2-) <-> H(+) + CTP(3-) + alpha-D-glucose 1-phosphate(2-)  (intracellular)
   Genes: XCR_2296

4. UTP:N-acetyl-alpha-D-glucosamine-1-phosphate uridylyltransferase, EC 2.7.7.23
   H(+) + diphosphate(3-) + UDP-N-acetyl-alpha-D-glucosamine(2-) <-> H(+) + UTP (3-) + N-acetyl-alpha-D-glucosamine 1-phosphate(2-)  (intracellular)
   Genes: XCR_0710

5. Acetyl-CoA:D-glucosamine-1-phosphate N-acetyltransferase, EC 2.3.1.157
   H(+) + CoA + N-acetyl-alpha-D-glucosamine 1-phosphate(2-) <-> acetyl-CoA(4-) + alpha-D-glucosamine 1-phosphate(1-)  (intracellular)
   Genes: XCR_0710

6. acetyl-CoA:D-glucosamine-6-phosphate N-acetyltransferase, EC 2.3.1.4
   H(+) + CoA + N-acetyl-D-glucosamine 6-phosphate <-> acetyl-CoA(4-) + 2-ammonio-2-deoxy-D-glucopyranose 6-phosphate(1-)  (intracellular)
   Genes: XCR_3750

7. L-glutamine:D-fructose-6-phosphate isomerase (deaminating), EC 2.6.1.16
   L-glutamine zwitterion + beta-D-fructofuranose 6-phosphate(2-) <-> 2-ammonio-2-deoxy-D-glucopyranose 6-phosphate(1-) + L-glutamate  (intracellular)
   Genes: XCR_0719 or XCR_3751

8. N-Acetyl-D-glucosamine-6-phosphate amidohydrolase, EC 3.5.1.25
   H2O + N-acetyl-D-glucosamine 6-phosphate <-> acetate + 2-ammonio-2-deoxy-D-glucopyranose 6-phosphate(1-)  (intracellular)
   Genes: XCR_3750

9. D-Glucosamine 1-phosphate 1,6-phosphomutase, EC 5.4.2.10, 5.4.2.2
   alpha-D-glucosamine 1-phosphate(1-) <-> 2-ammonio-2-deoxy-D-glucopyranose 6-phosphate(1-)  (intracellular)
   Genes: XCR_2870

10. D-glucosamine-6-phosphate aminohydrolase (ketol isomerizing), EC 3.5.99.6
   H2O + 2-ammonio-2-deoxy-D-glucopyranose 6-phosphate(1-) <-> NH4(+) + beta-D-fructofuranose 6-phosphate(2-)  (intracellular)
   Genes: XCR_0719 or XCR_3751

11. alpha-D-Glucose 6-phosphate ketol-isomerase, EC 5.3.1.9
   beta-D-fructofuranose 6-phosphate(2-) <-> alpha-D-glucose 6-phosphate(2-)  (intracellular)
   Genes: XCR_2013

12. ATP:alpha-D-glucose 6-phosphotransferase, EC 2.7.1.1, 2.7.1.2
   H(+) + alpha-D-glucose 6-phosphate(2-) + ADP <-> ATP + alpha-D-glucose  (intracellular)
   Genes: XCR_2404 or XCR_3266 or XCR_3314

13. Polyphosphate:D-glucose 6-phosphotransferase, EC 2.7.1.63
   an oligophosphate + alpha-D-glucose <-> an oligophosphate + alpha-D-glucose 6-phosphate(2-)  (intracellular)
   Genes: XCR_2404 or XCR_3266 or XCR_3314

14. ATP:D-fructose 6-phosphotransferase, EC 2.7.1.1, 2.7.1.4
   H(+) + ADP + beta-D-fructofuranose 6-phosphate(2-) <-> beta-D-fructofuranose + ATP  (intracellular)
   Genes: XCR_1777

15. D-mannose 6-phosphate 1,6-phosphomutase, EC 5.4.2.8
   alpha-D-mannose 1-phosphate(2-) <-> D-mannopyranose 6-phosphate(2-)  (intracellular)
   Genes: XCR_0432 or XCR_0775

16. GDP-mannose 4,6-hydro-lyase (GDP-4-dehydro-6-deoxy-D-mannose-forming), EC 4.2.1.47
   H2O + GDP-4-dehydro-6-deoxy-alpha-D-mannose(2-) <-> GDP-alpha-D-mannose  (intracellular)
   Genes: XCR_0759

17. UDP-glucose 4-epimerase, EC 5.1.3.2
   UDP-D-glucose(2-) <-> UDP-alpha-D-galactose  (intracellular)
   Genes: XCR_0611

18. UDP-glucuronate 4-epimerase, EC 5.1.3.6
   UDP-alpha-D-galacturonate <-> UDP-alpha-D-glucuronate(3-)  (intracellular)
   Genes: XCR_0436

19. UDP-glucose:NAD+ 6-oxidoreductase, EC 1.1.1.22
   H2O + UDP-D-glucose(2-) + 2 NAD(+) <-> 3 H(+) + 2 NADH(2-) + UDP-alpha-D-glucuronate(3-)  (intracellular)
   Genes: XCR_1771

20. UDP-N-acetylmuramate:NADP+ oxidoreductase, EC 1.1.1.158
   H(+) + NADH(2-) + UDP-N-acetyl-3-O-(1-carboxylatovinyl)-alpha-D-glucosamine <-> UDP-N-acetyl-alpha-D-muramate + NAD(+)  (intracellular)
   Genes: XCR_2029

21. R06894, EC 1.1.1.-
   H2O + 2 NAD(+) + UDP-N-acetyl-alpha-D-galactosamine <-> 2 H(+) + H(+) + 2 NADH(2-) + UDP-N-2-acetamido-2-deoxy-alpha-D-glucuronate  (intracellular)
   Genes: XCR_2370

22. UDP-N-acetylmuramate:NADP+ oxidoreductase, EC 1.1.1.158
   H(+) + UDP-N-acetyl-3-O-(1-carboxylatovinyl)-alpha-D-glucosamine + NADPH <-> NADP(+) + UDP-N-acetyl-alpha-D-muramate  (intracellular)
   Genes: XCR_2029

23. Phosphoenolpyruvate:UDP-N-acetyl-D-glucosamine 1-carboxyvinyl-transferase, EC 2.5.1.7
   UDP-N-acetyl-alpha-D-glucosamine(2-) + phosphoenolpyruvate <-> UDP-N-acetyl-3-O-(1-carboxylatovinyl)-alpha-D-glucosamine + phosphate  (intracellular)
   Genes: XCR_3166

24. chitobiose N-acetylglucosaminohydrolase, EC 3.2.1.52
   N,N'-diacetylchitobiose + H2O <-> 2 N-acetyl-D-glucosamine  (intracellular)
   Genes: XCR_1538 or XCR_3272

25. D-xylose xylohydrolase, EC 3.2.1.37
   H2O + 1,4-beta-D-Xylan <-> D-xylose + 1,4-beta-D-Xylan  (intracellular)
   Genes: XCR_0187 or XCR_0294 or XCR_1409 or XCR_4426

26. alpha-L-arabinan arabinofuranohydrolase, EC 3.2.1.55
   H2O + Arabinan <-> L-arabinopyranose + Arabinan  (intracellular)
   Genes: XCR_1409 or XCR_1427 or XCR_4426

Genes: XCR_2013, XCR_0432, XCR_0775, XCR_2404, XCR_3266, XCR_3314, XCR_2456, XCR_1771, XCR_1777, XCR_0759, XCR_0611, XCR_0719, XCR_3751, XCR_0187, XCR_0294, XCR_1409, XCR_4426, XCR_2296, XCR_0436, XCR_0710, XCR_3750, XCR_2870, XCR_3166, XCR_2029, XCR_1538, XCR_3272, XCR_2370, XCR_1427

Subsystem: Amino sugar and nucleotide sugar metabolism